One subsystem of 29348.0 (lanl/friendlyNets), a genome-scale metabolic model of Thomasclavelia spiroformis: 7 reactions and 6 genes.
The model file names no subsystems; reactions are grouped by the subsystem or pathway that their identifiers have in BiGG, VMH, KEGG or MetaCyc, so a group may be only a fragment of its pathway.

1. UDP-N-acetylmuramoyl-L-alanyl-D-glutamyl-L-lysine:alanyl-D-alanine, EC 6.3.2.10
   Ala-Ala + UDP-N-acetylmuramoyl-L-alanyl-gamma-D-glutamyl-L-lysine + ATP -> ADP + Phosphate + H+ + UDPMurAc(oyl-L-Ala-D-gamma-Glu-L-Lys-D-Ala-D-Ala)  (cytosol)
   Genes: WP_117604688.1

2. UDPMurAc(oyl-L-Ala-D-gamma-Glu-L-Lys-D-Ala-D-Ala):undecaprenyl-phosphate phospho-N-acetylmuramoyl-pentapeptide-transferase, EC 2.7.8.13
   Undecaprenylphosphate + UDPMurAc(oyl-L-Ala-D-gamma-Glu-L-Lys-D-Ala-D-Ala) <-> MurAc(oyl-L-Ala-D-gamma-Glu-L-Lys-D-Ala-D-Ala)-diphospho- undecaprenol + UMP  (cytosol)
   Genes: WP_117604750.1

3. UDP-N-acetylmuramoyl-L-alanyl-gamma-D-glutamyl-meso-2,6-diaminopimeloyl-D-alanyl-D-alanine:undecaprenyl-phosphate phospho-N-acetylmuramoyl-pentapeptide-transferase, EC 2.7.8.13
   UDP-N-acetylmuramoyl-L-alanyl-D-glutamyl-6-carboxy-L-lysyl-D-alanyl- D-alanine + Undecaprenylphosphate <-> UMP + Undecaprenyl-diphospho-N-acetylmuramoyl-L-alanyl-D-glutamyl-meso-2-6-diaminopimeloyl-D-alanyl-D-alanine  (cytosol)
   Genes: WP_117604750.1

4. UDP-N-acetyl-D-glucosamine:undecaprenyl-diphospho-N-acetylmuramoyl-L-alanyl-gamma-D-glutamyl-meso-2,6-diaminopimeloyl-D-alanyl-D-alanine 4-beta-N-acetylglucosaminlytransferase, EC 2.4.1.227
   UDP-N-acetylglucosamine + Undecaprenyl-diphospho-N-acetylmuramoyl-L-alanyl-D-glutamyl-meso-2-6-diaminopimeloyl-D-alanyl-D-alanine <-> Undecaprenyl-diphospho-N-acetylmuramoyl--N-acetylglucosamine-L-ala-D-glu-meso-2-6-diaminopimeloyl-D-ala-D-ala + UDP  (cytosol)
   Genes: WP_117604892.1

5. UDP-N-acetyl-D-glucosamine:N-acetyl-alpha-D-muramyl(oyl-L-Ala-gamma-D-Glu-L-Lys-D-Ala-D-Ala)-diphosphoundecaprenol 4-beta-N-acetylglucosaminlytransferase, EC 2.4.1.227
   UDP-N-acetylglucosamine + MurAc(oyl-L-Ala-D-gamma-Glu-L-Lys-D-Ala-D-Ala)-diphospho- undecaprenol <-> UDP + Undecaprenyl-diphospho-N-acetylmuramoyl-(N-acetylglucosamine)-L-alanyl-gamma-D-glutamyl-L-lysyl-D-alanyl-D-alanine  (cytosol)
   Genes: WP_117604892.1

6. Undecaprenyl-diphospho-N-acetylmuramoyl-(N-acetylglucosamine)-L-alanyl-gamma-D-glutamyl-L-lysyl-D-alanyl-D-alanine:ammonia ligase (ADP-forming), EC 6.3.5.-
   Undecaprenyl-diphospho-N-acetylmuramoyl-(N-acetylglucosamine)-L-alanyl-gamma-D-glutamyl-L-lysyl-D-alanyl-D-alanine + ATP + NH3 -> Undecaprenyl-diphospho-N-acetylmuramoyl-(N-acetylglucosamine)-L-alanyl-D-isoglutaminyl-L-lysyl-D-alanyl-D-alanine + ADP + Phosphate + H+  (cytosol)
   Genes: WP_259295646.1

7. Undecaprenyl-diphosphate phosphohydrolase, EC 3.6.1.27
   H2O + Bactoprenyl diphosphate -> Phosphate + 2 H+ + Undecaprenylphosphate  (cytosol)
   Genes: WP_117604927.1 or WP_004610518.1

Genes: WP_117604892.1, WP_117604750.1, WP_259295646.1, WP_117604688.1, WP_117604927.1, WP_004610518.1

Subsystem: Peptidoglycan biosynthesis